model_Lplantarum_diamond_fast_sampler (BioSystemsUM/merlinv4_paper): Glycerophospholipid metabolism
Organism: Lactiplantibacillus plantarum WCFS1
10 reactions and 12 genes.

reaction | equation | compartment | EC | gene rule | PMID
sn-Glycero-3-phosphoethanolamine + H2O <=> Ethanolamine + sn-Glycerol 3-phosphate | H2O + sn-Glycero-3-phosphoethanolamine <-> sn-Glycerol 3-phosphate + Ethanolamine | inside | 3.1.4.46, 3.1.4.2 | lp_2582 or lp_2344 or lp_1578 | -
CDP-diacylglycerol + sn-Glycerol 3-phosphate <=> CMP + Phosphatidylglycerophosphate | sn-Glycerol 3-phosphate + CDP-diacylglycerol <-> CMP + Phosphatidylglycerophosphate | inside | 2.7.8.5 | lp_2303 | -
Acyl phosphate + sn-Glycerol 3-phosphate <=> 1-Acyl-sn-glycerol 3-phosphate + Orthophosphate | sn-Glycerol 3-phosphate + Acyl phosphate <-> 1-Acyl-sn-glycerol 3-phosphate + Orthophosphate | inside | 2.3.1.275 | lp_1842 | -
sn-Glycerol 3-phosphate + Oxygen <=> Glycerone phosphate + Hydrogen peroxide | Oxygen + sn-Glycerol 3-phosphate <-> Glycerone phosphate + Hydrogen peroxide | inside | 1.1.3.21 | lp_0371 | -
sn-Glycerol 3-phosphate + NADP+ <=> Glycerone phosphate + NADPH + H+ | sn-Glycerol 3-phosphate + NADP+ <-> H+ + Glycerone phosphate + NADPH | inside | 1.1.1.94 | lp_0756 | -
sn-Glycerol 3-phosphate + NAD+ <=> Glycerone phosphate + NADH + H+ | sn-Glycerol 3-phosphate + NAD+ <-> H+ + Glycerone phosphate + NADH | inside | 1.1.1.8, 1.1.1.94 | lp_0756 | -
sn-Glycero-3-phosphocholine + H2O <=> Choline + sn-Glycerol 3-phosphate | H2O + sn-Glycero-3-phosphocholine <-> Choline + sn-Glycerol 3-phosphate | inside | 3.1.4.46, 3.1.4.2 | lp_2582 or lp_2344 or lp_1578 | -
CTP + sn-Glycerol 3-phosphate <=> Diphosphate + CDP-glycerol | sn-Glycerol 3-phosphate + CTP <-> Diphosphate + CDP-glycerol | inside | 2.7.7.39 | lp_0267 or lp_1248 | -
ATP + 1,2-Diacyl-sn-glycerol <=> ADP + Phosphatidate | ATP + 1,2-Diacyl-sn-glycerol <-> ADP + Phosphatidate | inside | 2.7.1.107 | lp_1968 or lp_1150 | -
CTP + Phosphatidate <=> Diphosphate + CDP-diacylglycerol | Phosphatidate + CTP <-> Diphosphate + CDP-diacylglycerol | inside | 2.7.7.41 | lp_2050 | -

Genes: lp_2582, lp_2344, lp_1578, lp_2303, lp_1842, lp_2050, lp_0371, lp_0756, lp_0267, lp_1248, lp_1968, lp_1150